lactate fermentation to acetate, CO2 and hydrogen (Desulfovibrionales) in an organism or community that the file does not name
Subsystem of GCA_040096145.1 (dienerlab/2026_strain_course), a genome-scale metabolic model of an organism or community that the file does not name. It holds 6 reactions and 6 genes.

1. (S)-Lactate:ferricytochrome-c 2-oxidoreductase, EC 1.1.2.3
   2 Cytochrome c3+ + L-Lactate → 2 H+ + Pyruvate + 2 Cytochrome c2+  (cytosol)
   Genes: JBBMFH010000024_1_39

2. pyruvate ferredoxin oxidoreductase, EC 1.2.7.1
   H+ + CO2 + Acetyl-CoA + 2 Reducedferredoxin ⇌ Pyruvate + CoA + 2 Oxidizedferredoxin  (cytosol)

3. (R)-Lactate:ferricytochrome-c-553 2-oxidoreductase, EC 1.1.2.5
   D-Lactate + 2 Ferricytochrome c-553 ⇌ Pyruvate + 2 Ferrocytochrome c-553  (cytosol)
   Genes: JBBMFH010000001_1_225

4. acetyl-CoA:phosphate acetyltransferase, EC 2.3.1.8
   Phosphate + Acetyl-CoA ⇌ CoA + Acetylphosphate  (cytosol)
   Genes: JBBMFH010000001_1_336
   KEGG R00230; MetaNetX MNXR103319

5. ATP:acetate phosphotransferase, EC 2.7.2.1
   ATP + Acetate ⇌ ADP + Acetylphosphate  (cytosol)
   Genes: JBBMFH010000001_1_335 or JBBMFH010000007_1_16 or JBBMFH010000013_1_61
   KEGG R00315; MetaNetX MNXR95269

6. ATP:propanoate phosphotransferase, EC 2.7.2.15, 2.7.2.1
   ATP + Propionate ⇌ ADP + Propionyl phosphate  (cytosol)
   Genes: JBBMFH010000001_1_335 or JBBMFH010000007_1_16 or JBBMFH010000013_1_61
   KEGG R01353; MetaNetX MNXR106946

Genes: JBBMFH010000024_1_39, JBBMFH010000001_1_336, JBBMFH010000001_1_335, JBBMFH010000007_1_16, JBBMFH010000013_1_61, JBBMFH010000001_1_225